C_beijerinckii_791 (DriesClose/Validation-PaRMMoSaHN): pyruvate fermentation to butanol II (engineered)
Organism: an organism or community that the file does not name
29 reactions and 11 genes.

1. Acetyl-CoA:acetyl-CoA C-acetyltransferase (rxn00178_c0), EC 2.3.1.16, 2.3.1.9
   2 Acetyl-CoA <=> CoA + Acetoacetyl-CoA  (cytosol)
   Genes: HFBJIN_02335 or HFBJIN_18645

2. (S)-3-Hydroxybutanoyl-CoA:NAD+ oxidoreductase (rxn01451_c0), EC 1.1.1.35
   NAD + (S)-3-Hydroxybutyryl-CoA <=> H+ + NADH + Acetoacetyl-CoA  (cytosol)
   Genes: HFBJIN_01740 or HFBJIN_19555

3. butanal:NAD+ oxidoreductase (CoA-acylating) (rxn00869_c0), EC 1.2.1.57
   NAD + CoA + Butanal <=> H+ + NADH + Butyryl-CoA  (cytosol)
   Genes: HFBJIN_01535 or HFBJIN_19615

4. butanal:NADP+ oxidoreductase (CoA-acylating) (rxn00870_c0), EC 1.2.1.57
   NADP + CoA + Butanal <=> H+ + NADPH + Butyryl-CoA  (cytosol)
   Genes: HFBJIN_01535

5. butanoyl-CoA:acetyl-CoA C-butanoyltransferase (rxn00874_c0), EC 2.3.1.9, 2.3.1.16
   Acetyl-CoA + Butyryl-CoA <=> CoA + 3-Oxohexanoyl-CoA  (cytosol)
   Genes: HFBJIN_02335 or HFBJIN_18645

6. (S)-Hydroxyhexanoyl-CoA:NAD+ oxidoreductase (rxn03249_c0), EC 1.1.1.35
   NAD + (S)-Hydroxyhexanoyl-CoA <=> H+ + NADH + 3-Oxohexanoyl-CoA  (cytosol)
   Genes: HFBJIN_01740 or HFBJIN_05825 or HFBJIN_19555

7. (S)-3-Hydroxybutanoyl-CoA hydro-lyase (rxn02167_c0), EC 4.2.1.55
   (S)-3-Hydroxybutyryl-CoA <=> H2O + Crotonyl-CoA  (cytosol)
   Genes: HFBJIN_01720 or HFBJIN_10555 or HFBJIN_23100

8. Butanoyl-CoA:(acceptor) 2,3-oxidoreductase (rxn00868_c0), EC 1.3.1.44
   H+ + NADH + Crotonyl-CoA => NAD + Butyryl-CoA  (cytosol)
   Genes: HFBJIN_10850

9. (3R)-3-Hydroxybutanoyl-CoA hydro-lyase (rxn02168_c0), EC 4.2.1.55
   (R)-3-Hydroxybutanoyl-CoA <=> H2O + Crotonyl-CoA  (cytosol)
   Genes: HFBJIN_01720 or HFBJIN_10555 or HFBJIN_23100

10. rxn03874 (rxn03874_c0), EC 4.2.1.55
   H2O + H+ + Crotonyl-CoA <=> 3-Hydroxybutanoyl-CoA  (cytosol)
   Genes: HFBJIN_01720 or HFBJIN_10555 or HFBJIN_23100

11. (S)-3-Hydroxyhexadecanoyl-CoA:NAD+ oxidoreductase (rxn03239_c0), EC 1.1.1.35
   NAD + (S)-3-Hydroxyhexadecanoyl-CoA <=> H+ + NADH + 3-Oxopalmitoyl-CoA  (cytosol)
   Genes: HFBJIN_01740 or HFBJIN_05825 or HFBJIN_19555

12. (S)-3-Hydroxydodecanoyl-CoA:NAD+ oxidoreductase (rxn03242_c0), EC 1.1.1.35
   NAD + (S)-3-Hydroxydodecanoyl-CoA <=> H+ + NADH + 3-Oxododecanoyl-CoA  (cytosol)
   Genes: HFBJIN_01740 or HFBJIN_05825 or HFBJIN_19555

13. (S)-Hydroxydecanoyl-CoA:NAD+ oxidoreductase (rxn03244_c0), EC 1.1.1.35
   NAD + (S)-Hydroxydecanoyl-CoA <=> H+ + NADH + 3-Oxodecanoyl-CoA  (cytosol)
   Genes: HFBJIN_01740 or HFBJIN_05825 or HFBJIN_19555

14. (S)-Hydroxyoctanoyl-CoA:NAD+ oxidoreductase (rxn03246_c0), EC 1.1.1.35
   NAD + (S)-Hydroxyoctanoyl-CoA <=> H+ + NADH + 3-Oxooctanoyl-CoA  (cytosol)
   Genes: HFBJIN_01740 or HFBJIN_05825 or HFBJIN_19555

15. 3alpha,7alpha,24-trihydroxy-5beta-cholestanoyl-CoA:NAD+ oxidoreductase (rxn03287_c0), EC 1.1.1.35
   NAD + 3alpha,7alpha,24-Trihydroxy-5beta-cholestanoyl-CoA <=> H+ + NADH + 3alpha,7alpha-Dihydroxy-5beta-24-oxocholestanoyl-CoA  (cytosol)
   Genes: HFBJIN_01740 or HFBJIN_19555

16. 3alpha,7alpha,12alpha,24-tetrahydroxy-5beta-cholestanoyl-CoA:NAD+ oxidoreductase (rxn03289_c0), EC 1.1.1.35
   NAD + 3alpha,7alpha,12alpha,24-Tetrahydroxy-5beta-cholestanoyl-CoA <=> H+ + NADH + 3alpha,7alpha,12alpha-Trihydroxy-5beta-24-oxocholestanoyl-CoA  (cytosol)
   Genes: HFBJIN_01740 or HFBJIN_19555

17. 3alpha,7alpha,12alpha,24-tetrahydroxy-5beta-cholestanoyl-CoA:NAD+ oxidoreductase (rxn15495_c0), EC 1.1.1.35
   NAD + (24R,25R)-3alpha,7alpha,12alpha,24-Tetrahydroxy-5beta-cholestan-26- oyl-CoA <=> H+ + NADH + 3alpha,7alpha,12alpha-Trihydroxy-5beta-24-oxocholestanoyl-CoA  (cytosol)
   Genes: HFBJIN_01740 or HFBJIN_19555

18. (3S)-3-Hydroxyacyl-CoA:NAD+ oxidoreductase (rxn03860_c0), EC 1.1.1.35
   NAD + (Hydroxymethylphenyl)succinyl-CoA <=> H+ + NADH + Benzoylsuccinyl-CoA  (cytosol)
   Genes: HFBJIN_01740 or HFBJIN_19555

19. (S)-3-hydroxyacyl-CoA:NAD+ oxidoreductase (rxn04750_c0), EC 1.1.1.35
   H+ + NADH + 3-Oxoadipyl-CoA => NAD + (3S)-3-Hydroxyadipyl-CoA  (cytosol)
   Genes: HFBJIN_01740 or HFBJIN_19555

20. (3S)-3-Hydroxyacyl-CoA:NAD+ oxidoreductase (rxn06037_c0), EC 1.1.1.35
   NAD + (S)-3-Hydroxyacyl-CoA <=> H+ + NADH + 3-Oxoacyl-CoA  (cytosol)
   Genes: HFBJIN_01740 or HFBJIN_05825 or HFBJIN_19555

21. (S)-3-Hydroxytetradecanoyl-CoA:NAD+ oxidoreductase (rxn06777_c0), EC 1.1.1.35
   H+ + NADH + 3-Oxotetradecanoyl-CoA => NAD + (S)-3-Hydroxytetradecanoyl-CoA  (cytosol)
   Genes: HFBJIN_01740 or HFBJIN_05825 or HFBJIN_19555

22. rxn07680 (rxn07680_c0), EC 1.1.1.35
   NAD + 3-Hydroxy-OPC8-CoA <=> H+ + NADH + 3-Oxo-OPC8-CoA  (cytosol)
   Genes: HFBJIN_01740 or HFBJIN_05825 or HFBJIN_19555

23. rxn07684 (rxn07684_c0), EC 1.1.1.35
   NAD + 3-Hydroxy-OPC6-CoA <=> H+ + NADH + 3-Oxo-OPC6-CoA  (cytosol)
   Genes: HFBJIN_01740 or HFBJIN_05825 or HFBJIN_19555

24. rxn07688 (rxn07688_c0), EC 1.1.1.35
   NAD + 3-Hydroxy-OPC4-CoA <=> H+ + NADH + 3-Oxo-OPC4-CoA  (cytosol)
   Genes: HFBJIN_01740 or HFBJIN_05825 or HFBJIN_19555

25. 3-hydroxy-5-methylhex-4-enoyl-CoA:NAD+ oxidoreductase (rxn07883_c0), EC 1.1.1.35
   NAD + 3-Hydroxy-5-methylhex-4-enoyl-CoA <=> H+ + NADH + 5-Methyl-3-oxo-4-hexenoyl-CoA  (cytosol)
   Genes: HFBJIN_01740 or HFBJIN_19555

26. 3-hydroxyacyl-CoA dehydrogenase (3-oxooctadecanoyl-CoA) (rxn08700_c0), EC 1.1.1.35
   NAD + (S)-3-Hydroxyoctadecanoyl-CoA => H+ + NADH + 3-Oxostearoyl-CoA  (cytosol)
   Genes: HFBJIN_01740 or HFBJIN_19555

27. trans-2-hexenoyl-CoA  reductase (NAD+) (rxn10010_c0), EC 1.3.1.44
   H+ + NADH + (2E)-Hexenoyl-CoA => NAD + Hexanoyl-CoA  (cytosol)
   Genes: HFBJIN_10850

28. 3-Hydroxy-2-methylpropanoate:NAD+ oxidoreductase (rxn15510_c0), EC 1.1.1.35
   NAD + (2R)-3-hydroxy-2-methylpropanoate <=> H+ + NADH + (2S)-2-methyl-3-oxopropanoate  (cytosol)
   Genes: HFBJIN_01740 or HFBJIN_19555

29. trans-2-enoyl-CoA reductase (NAD+) (rxn40585_c0), EC 1.3.1.44
   H+ + NADH + 4-methylpent-2-enoyl-CoA => NAD + 4-methylpentanoyl-CoA  (cytosol)
   Genes: HFBJIN_10850